Path2Models BMID000000140247: Biosynthesis of type II polyketide products
Organism: Pseudomonas aeruginosa (strain UCBPP-PA14)
1 reaction and 2 genes.
The model assigns no subsystems; reactions are grouped by the KEGG pathway of their KEGG reaction, so a group may be only a fragment of its pathway. Arrows are two-way because the pipeline did not curate directions.

- 2 H(+) + NADH(2-) + flavin mononucleotide ⇌ FMNH2 + NAD(+) in the intracellular. FMNH2:NAD+ oxidoreductase (EC 1.5.1.-, 1.5.1.29, 1.5.1.39, 1.5.1.41, 1.5.1.42), encoded by PA14_19530 or PA14_34180.